Folate metabolism in an organism or community that the file does not name
Subsystem of workspaceTestingODEs20thAug (franciscozorrilla/Chalmers-iGEM2018), a genome-scale metabolic model of an organism or community that the file does not name. It holds 57 reactions.

- folate + H+ + NADPH <-> dihydrofolate + NADP+ in the cytosol. HMR_4655 (EC 1.5.1.3), no gene assigned.
- dihydrofolate + H+ + NADPH <-> NADP+ + THF in the cytosol. HMR_4333 (EC 1.5.1.3), no gene assigned.
- 10-formyl-THF + H2O + NADP+ <-> CO2 + H+ + NADPH + THF in the cytosol. HMR_4336 (EC 1.5.1.6), no gene assigned.
- ATP + formate + THF <-> 10-formyl-THF + ADP + Pi in the cytosol. HMR_4338 (EC 3.5.4.9, 6.3.4.3), no gene assigned.
- 10-formyl-THF + H+ <-> 5,10-methenyl-THF + H2O in the cytosol. HMR_4503 (EC 3.5.4.9), no gene assigned.
- 5,10-methenyl-THF + NADPH <-> 5,10-methylene-THF + NADP+ in the cytosol. HMR_4442 (EC 1.5.1.5), no gene assigned.
- 5,10-methylene-THF + H+ + NADPH <-> 5-methyl-THF + NADP+ in the cytosol. HMR_4446 (EC 1.5.1.20), no gene assigned.
- 5-formyl-THF + ATP + H+ <-> 5,10-methenyl-THF + ADP + Pi in the cytosol. HMR_8143 (EC 6.3.3.2), no gene assigned.
- 10-formyl-THF + 4 ATP + 4 glutamate <-> 10-formyl-THF-glu(5) + 4 ADP + 4 Pi in the cytosol. HMR_7908 (EC 6.3.2.17), no gene assigned.
- 10-formyl-THF-glu(5) + ATP + glutamate <-> 10-formyl-THF-glu(6) + ADP + Pi in the cytosol. HMR_7910 (EC 6.3.2.17), no gene assigned.
- 10-formyl-THF-glu(6) + ATP + glutamate <-> 10-formyl-THF-glu(7) + ADP + Pi in the cytosol. HMR_7912 (EC 6.3.2.17), no gene assigned.
- 4 ATP + 4 glutamate + THF <-> 4 ADP + pentaglutamyl-folate(THF) + 4 Pi in the cytosol. HMR_8108 (EC 6.3.2.17), no gene assigned.
- ATP + glutamate + pentaglutamyl-folate(THF) <-> ADP + hexaglutamyl-folate(THF) + Pi in the cytosol. HMR_8109 (EC 6.3.2.17), no gene assigned.
- ATP + glutamate + hexaglutamyl-folate(THF) <-> ADP + heptaglutamyl-folate(THF) + Pi in the cytosol. HMR_8110 (EC 6.3.2.17), no gene assigned.
- 4 ATP + dihydrofolate + 4 glutamate <-> 4 ADP + pentaglutamyl-folate(DHF) + 4 Pi in the cytosol. HMR_8105 (EC 6.3.2.17), no gene assigned.
- ATP + glutamate + pentaglutamyl-folate(DHF) <-> ADP + hexaglutamyl-folate(DHF) + Pi in the cytosol. HMR_8106 (EC 6.3.2.17), no gene assigned.
- ATP + glutamate + hexaglutamyl-folate(DHF) <-> ADP + heptaglutamyl-folate(DHF) + Pi in the cytosol. HMR_8107 (EC 6.3.2.17), no gene assigned.
- folate + H+ + NADPH <-> dihydrofolate + NADP+ in the mitochondria. HMR_4656 (EC 1.5.1.3), no gene assigned.
- dihydrofolate + H+ + NADPH <-> NADP+ + THF in the mitochondria. HMR_4335 (EC 1.5.1.3), no gene assigned.
- glycine + NAD+ + THF <-> 5,10-methylene-THF + CO2 + H+ + NADH + NH3 in the mitochondria. HMR_3923 (EC 1.8.1.4, 2.1.2.10), no gene assigned.
- 5,10-methylene-THF + NAD+ <-> 5,10-methenyl-THF + NADH in the mitochondria. HMR_4440 (EC 1.5.1.15), no gene assigned.
- 5,10-methenyl-THF + NADPH <-> 5,10-methylene-THF + NADP+ in the mitochondria. HMR_4444 (EC 1.5.1.5), no gene assigned.
- 10-formyl-THF + H+ <-> 5,10-methenyl-THF + H2O in the mitochondria. HMR_4505 (EC 3.5.4.9), no gene assigned.
- 5,10-methenyl-THF + H2O <-> 5-formyl-THF + H+ in the mitochondria. HMR_4665 (EC 2.1.2.10), no gene assigned.
- 5-formyl-THF + ATP + H+ <-> 5,10-methenyl-THF + ADP + Pi in the mitochondria. HMR_4666 (EC 6.3.3.2), no gene assigned.
- ATP + formate + THF <-> 10-formyl-THF + ADP + Pi in the mitochondria. HMR_4340 (EC 3.5.4.9, 6.3.4.3), no gene assigned.
- 10-formyl-THF + 4 ATP + 4 glutamate <-> 10-formyl-THF-glu(5) + 4 ADP + 4 Pi in the mitochondria. HMR_7909 (EC 6.3.2.17), no gene assigned.
- 10-formyl-THF-glu(5) + ATP + glutamate <-> 10-formyl-THF-glu(6) + ADP + Pi in the mitochondria. HMR_7911 (EC 6.3.2.17), no gene assigned.
- 10-formyl-THF-glu(6) + ATP + glutamate <-> 10-formyl-THF-glu(7) + ADP + Pi in the mitochondria. HMR_7913 (EC 6.3.2.17), no gene assigned.
- 4 ATP + 4 glutamate + THF <-> 4 ADP + pentaglutamyl-folate(THF) + 4 Pi in the mitochondria. HMR_8115 (EC 6.3.2.17), no gene assigned.
- ATP + glutamate + pentaglutamyl-folate(THF) <-> ADP + hexaglutamyl-folate(THF) + Pi in the mitochondria. HMR_8116 (EC 6.3.2.17), no gene assigned.
- ATP + glutamate + hexaglutamyl-folate(THF) <-> ADP + heptaglutamyl-folate(THF) + Pi in the mitochondria. HMR_8117 (EC 6.3.2.17), no gene assigned.
- 4 ATP + dihydrofolate + 4 glutamate <-> 4 ADP + pentaglutamyl-folate(DHF) + 4 Pi in the mitochondria. HMR_8112 (EC 6.3.2.17), no gene assigned.
- ATP + glutamate + pentaglutamyl-folate(DHF) <-> ADP + hexaglutamyl-folate(DHF) + Pi in the mitochondria. HMR_8113 (EC 6.3.2.17), no gene assigned.
- ATP + glutamate + hexaglutamyl-folate(DHF) <-> ADP + heptaglutamyl-folate(DHF) + Pi in the mitochondria. HMR_8114 (EC 6.3.2.17), no gene assigned.
- GTP + H2O <-> cPMP + PPi in the cytosol. HMR_7145 (EC 4.1.99.18), no gene assigned.
- cPMP + 2 PAPS <-> molybdopterin + 2 PAP in the cytosol. HMR_7146 (EC 2.8.1.12), no gene assigned.
- ATP + molybdopterin <-> adenylated molybdopterin + PPi in the cytosol. HMR_7147 (EC 2.7.7.75), no gene assigned.
- 10-formyl-THF-glu(7) + H2O <-> 10-formyl-THF-glu(6) + glutamate in the extracellular. HMR_7922 (EC 3.4.19.9), no gene assigned.
- 10-formyl-THF-glu(6) + H2O <-> 10-formyl-THF-glu(5) + glutamate in the extracellular. HMR_7921 (EC 3.4.19.9), no gene assigned.
- 10-formyl-THF-glu(5) + 4 H2O <-> 10-formyl-THF + 4 glutamate in the extracellular. HMR_7920 (EC 3.4.19.9), no gene assigned.
- 4 H2O + pentaglutamyl-folate(DHF) <-> dihydrofolate + 4 glutamate in the extracellular. HMR_8129 (EC 3.4.19.9), no gene assigned.
- 4 H2O + pentaglutamyl-folate(THF) <-> 4 glutamate + THF in the extracellular. HMR_8132 (EC 3.4.19.9), no gene assigned.
- H2O + hexaglutamyl-folate(DHF) <-> glutamate + pentaglutamyl-folate(DHF) in the extracellular. HMR_8135 (EC 3.4.19.9), no gene assigned.
- H2O + hexaglutamyl-folate(THF) <-> glutamate + pentaglutamyl-folate(THF) in the extracellular. HMR_8137 (EC 3.4.19.9), no gene assigned.
- H2O + heptaglutamyl-folate(DHF) <-> glutamate + hexaglutamyl-folate(DHF) in the extracellular. HMR_8139 (EC 3.4.19.9), no gene assigned.
- H2O + heptaglutamyl-folate(THF) <-> glutamate + hexaglutamyl-folate(THF) in the extracellular. HMR_8141 (EC 3.4.19.9), no gene assigned.
- 10-formyl-THF-glu(7) + H2O <-> 10-formyl-THF-glu(6) + glutamate in the lysosome. HMR_7925 (EC 3.4.19.9), no gene assigned.
- 10-formyl-THF-glu(6) + H2O <-> 10-formyl-THF-glu(5) + glutamate in the lysosome. HMR_7919 (EC 3.4.19.9), no gene assigned.
- 10-formyl-THF-glu(5) + 4 H2O <-> 10-formyl-THF + 4 glutamate in the lysosome. HMR_7916 (EC 3.4.19.9), no gene assigned.
- 4 H2O + pentaglutamyl-folate(DHF) <-> dihydrofolate + 4 glutamate in the lysosome. HMR_8130 (EC 3.4.19.9), no gene assigned.
- 4 H2O + pentaglutamyl-folate(THF) <-> 4 glutamate + THF in the lysosome. HMR_8133 (EC 3.4.19.9), no gene assigned.
- H2O + hexaglutamyl-folate(DHF) <-> glutamate + pentaglutamyl-folate(DHF) in the lysosome. HMR_8136 (EC 3.4.19.9), no gene assigned.
- H2O + hexaglutamyl-folate(THF) <-> glutamate + pentaglutamyl-folate(THF) in the lysosome. HMR_8138 (EC 3.4.19.9), no gene assigned.
- H2O + heptaglutamyl-folate(DHF) <-> glutamate + hexaglutamyl-folate(DHF) in the lysosome. HMR_8140 (EC 3.4.19.9), no gene assigned.
- H2O + heptaglutamyl-folate(THF) <-> glutamate + hexaglutamyl-folate(THF) in the lysosome. HMR_8142 (EC 3.4.19.9), no gene assigned.
- formate + NAD+ <-> CO2 + H+ + NADH in the cytosol. HMR_8758 (EC 1.5.1.6), no gene assigned.